One subsystem of Path2Models BMID000000140210, a genome-scale metabolic model of Streptomyces scabies (strain 87.22): 66 reactions and 140 genes.
The model assigns no subsystems; reactions are grouped by the KEGG pathway of their KEGG reaction, so a group may be only a fragment of its pathway. Arrows are two-way because the pipeline did not curate directions.

1. L-Glutamate:ammonia ligase (ADP-forming), EC 6.3.1.2
   H(+) + L-glutamine zwitterion + ADP + phosphate <-> NH4(+) + ATP + L-glutamate  (intracellular)
   Genes: SCAB_66491 or SCAB_66791 or SCAB_66881 or SCAB_73851 or SCAB_9661 or SCAB_83591 or MetaCyc_GJ76_918_MONOMER or MetaCyc_GJ76_2055_MONOMER or MetaCyc_GJ76_6507_MONOMER or MetaCyc_GJ76_6537_MONOMER or MetaCyc_GJ76_6546_MONOMER or MetaCyc_GJ76_7232_MONOMER

2. L-glutamate:NAD+ oxidoreductase (deaminating), EC 1.4.1.2, 1.4.1.3, 1.4.1.4
   H2O + NAD(+) + L-glutamate <-> H(+) + NADH(2-) + NH4(+) + 2-oxoglutarate  (intracellular)
   Genes: SCAB_55421 or SCAB_12761 or SCAB_68611 or SCAB_68621 or SCAB_69311 or MetaCyc_GJ76_1211_MONOMER or MetaCyc_GJ76_5412_MONOMER

3. L-Glutamate:NADP+ oxidoreductase (deaminating), EC 1.4.1.13, 1.4.1.2, 1.4.1.3, 1.4.1.4
   H2O + NADP(+) + L-glutamate <-> H(+) + NH4(+) + 2-oxoglutarate + NADPH  (intracellular)
   Genes: SCAB_12761 or SCAB_55421 or SCAB_68611 or SCAB_68621 or SCAB_69311 or MetaCyc_GJ76_1211_MONOMER or MetaCyc_GJ76_6717_MONOMER

4. N2-Acetyl-L-ornithine:2-oxoglutarate aminotransferase, EC 2.6.1.11
   2-oxoglutarate + N(2)-acetyl-L-ornithine zwitterion <-> 2-acetamido-5-oxopentanoate + L-glutamate  (intracellular)
   Genes: SCAB_74231 or MetaCyc_GJ76_7269_MONOMER

5. N-acetyl-L-glutamate-5-semialdehyde:NADP+ 5-oxidoreductase (phosphrylating), EC 1.2.1.38
   H(+) + N-acetyl-L-gamma-glutamyl phosphate(3-) + NADPH <-> 2-acetamido-5-oxopentanoate + NADP(+) + phosphate  (intracellular)
   Genes: SCAB_74201 or MetaCyc_GJ76_7266_MONOMER

6. (S)-1-pyrroline-5-carboxylate:NADP+ oxidoreductase, EC 1.5.1.12
   2 H2O + (S)-1-pyrroline-5-carboxylate + NADP(+) <-> H(+) + NADPH + L-glutamate  (intracellular)
   Genes: SCAB_26991

7. L-Glutamine amidohydrolase, EC 1.4.1.13, 1.4.7.1, 3.5.1.2, 3.5.1.38, 4.3.3.6, 6.3.5.4, 6.3.5.5
   H2O + L-glutamine zwitterion <-> NH4(+) + L-glutamate  (intracellular)
   Genes: SCAB_83591 or SCAB_66491 or SCAB_66791 or SCAB_66881 or SCAB_73851 or SCAB_9661 or MetaCyc_GJ76_633_MONOMER or MetaCyc_GJ76_2234_MONOMER or MetaCyc_GJ76_6716_MONOMER or MetaCyc_GJ76_6717_MONOMER or MetaCyc_GJ76_7372_MONOMER or MetaCyc_GJ76_8185_MONOMER

8. (S)-1-pyrroline-5-carboxylate:NAD+ oxidoreductase, EC 1.5.1.-, 1.5.1.12
   2 H2O + (S)-1-pyrroline-5-carboxylate + NAD(+) <-> H(+) + NADH(2-) + L-glutamate  (intracellular)
   Genes: SCAB_26991

9. acetyl-CoA:L-glutamate N-acetyltransferase, EC 2.1.4.1, 2.3.1.1
   H(+) + CoA + N-acetyl-L-glutamate(2-) <-> acetyl-CoA(4-) + L-glutamate  (intracellular)
   Genes: SCAB_39521 or SCAB_74211 or MetaCyc_GJ76_7267_MONOMER

10. acetyl-CoA:putrescine N-acetyltransferase, EC 2.3.1.57
   H(+) + N-acetylputrescinium + CoA <-> putrescine + acetyl-CoA(4-)  (intracellular)
   Genes: SCAB_38251 or SCAB_66191

11. S-adenosylmethioninamine:putrescine 3-aminopropyltransferase, EC 2.5.1.16
   H(+) + spermidine(3+) + 5'-S-methyl-5'-thioadenosine <-> putrescine + S-adenosylmethioninaminium  (intracellular)
   Genes: SCAB_42201 or MetaCyc_GJ76_4097_MONOMER

12. S-adenosylmethioninamine:spermidine 3-aminopropyltransferase, EC 2.5.1.16, 2.5.1.22
   H(+) + 5'-S-methyl-5'-thioadenosine + spermine(4+) <-> spermidine(3+) + S-adenosylmethioninaminium  (intracellular)
   Genes: SCAB_42201

13. S-adenosyl-L-methionine carboxy-lyase [(5-deoxy-5-adenosyl)(3-aminopropyl)methylsulfonium-forming], EC 4.1.1.50
   H(+) + S-adenosyl-L-methionine <-> CO(2) + S-adenosylmethioninaminium  (intracellular)

14. Urea amidohydrolase, EC 3.5.1.5
   2 H(+) + urea + H2O <-> CO(2) + 2 NH4(+)  (intracellular)
   Genes: SCAB_26901 or SCAB_26911 or SCAB_78371 or SCAB_78381 or SCAB_78391 or MetaCyc_GJ76_2586_MONOMER or MetaCyc_GJ76_7675_MONOMER or MetaCyc_GJ76_7676_MONOMER or MetaCyc_GJ76_7677_MONOMER

15. L-arginine carboxy-lyase (agmatine-forming), EC 4.1.1.19
   H(+) + L-argininium(1+) <-> CO(2) + agmatinium(2+)  (intracellular)
   Genes: SCAB_0871

16. Agmatine amidinohydrolase, EC 3.5.3.11
   H2O + agmatinium(2+) <-> urea + putrescine  (intracellular)
   Genes: SCAB_58101

17. N-Carbamoylputrescine amidohydrolase, EC 3.5.1.53
   2 H(+) + N-carbamoylputrescinium(1+) + H2O <-> putrescine + CO(2) + NH4(+)  (intracellular)
   Genes: SCAB_18001 or SCAB_18031

18. urea-1-carboxylate amidohydrolase, EC 3.5.1.54
   3 H(+) + urea-1-carboxylate + H2O <-> 2 CO(2) + 2 NH4(+)  (intracellular)
   Genes: SCAB_73631 or MetaCyc_GJ76_7210_MONOMER

19. ATP:carbamate phosphotransferase, EC 2.7.2.2
   2 H(+) + carbamoyl phosphate(2-) + ADP <-> CO(2) + NH4(+) + ATP  (intracellular)

20. L-ornithine carboxy-lyase (putrescine-forming), EC 4.1.1.17
   H(+) + L-ornithinium(1+) <-> putrescine + CO(2)  (intracellular)
   Genes: MetaCyc_GJ76_499_MONOMER or MetaCyc_GJ76_8428_MONOMER

21. L-Arginine:oxygen 2-oxidoreductase (decarboxylating), EC 1.13.12.1
   dioxygen + L-argininium(1+) <-> CO(2) + H2O + 4-guanidiniumylbutanamide(1+)  (intracellular)

22. 4-Guanidinobutanamide amidohydrolase, EC 3.5.1.4
   H2O + 4-guanidiniumylbutanamide(1+) <-> 4-guanidinobutanoic acid zwitterion + NH4(+)  (intracellular)
   Genes: SCAB_11161 or SCAB_11681 or SCAB_21681 or SCAB_3781 or MetaCyc_GJ76_251_MONOMER or MetaCyc_GJ76_357_MONOMER or MetaCyc_GJ76_1057_MONOMER or MetaCyc_GJ76_1344_MONOMER or MetaCyc_GJ76_2065_MONOMER or MetaCyc_GJ76_2626_MONOMER or MetaCyc_GJ76_3660_MONOMER or MetaCyc_GJ76_7223_MONOMER or MetaCyc_GJ76_7816_MONOMER or MetaCyc_GJ76_8308_MONOMER

23. 4-Guanidinobutanoate amidinohydrolase, EC 3.5.3.7
   urea + 4-aminobutanoate <-> 4-guanidinobutanoic acid zwitterion + H2O  (intracellular)
   Genes: MetaCyc_GJ76_5680_MONOMER

24. Agmatine iminohydrolase, EC 3.5.3.12
   H2O + agmatinium(2+) <-> N-carbamoylputrescinium(1+) + NH4(+)  (intracellular)
   Genes: SCAB_26891

25. N-Acetylputrescine:oxygen oxidoreductase(deaminating)(flavin-containing), EC 1.4.3.4
   H(+) + NH4(+) + 4-acetamidobutanal + hydrogen peroxide <-> H(+) + N-acetylputrescinium + H2O + dioxygen  (intracellular)
   Genes: SCAB_0901 or SCAB_14921 or SCAB_2571

26. N-Acetylputrescine acetylhydrolase, EC 3.5.1.62
   putrescine + acetate <-> N-acetylputrescinium + H2O  (intracellular)
   Genes: SCAB_38251 or SCAB_66191

27. D-Proline:oxygen oxidoreductase, EC 1.4.3.3
   H(+) + hydrogen peroxide + 1-pyrroline-2-carboxylate <-> dioxygen + D-proline zwitterion  (intracellular)
   Genes: SCAB_13211

28. L-Arginine,NADPH:oxygen oxidoreductase (N-(omega)-hydroxyarginine-forming), EC 1.14.13.165, 1.14.13.39
   H(+) + dioxygen + NADPH + L-argininium(1+) <-> H(+) + N(omega)-hydroxyarginine + H2O + NADP(+)  (intracellular)
   Genes: SCAB_31841

29. L-Proline:NADP+ 5-oxidoreductase, EC 1.5.1.2
   2 H(+) + (S)-1-pyrroline-5-carboxylate + NADPH <-> L-proline + NADP(+)  (intracellular)
   Genes: SCAB_39221 or SCAB_27001 or MetaCyc_GJ76_3805_MONOMER

30. trans-4-Hydroxy-L-proline:NADP+ 5-oxidoreductase, EC 1.5.1.12, 1.5.1.2
   H(+) + H(+) + NADPH + 1-pyrroline-3-hydroxy-5-carboxylate <-> NADP(+) + trans-4-hydroxy-L-proline zwitterion  (intracellular)
   Genes: SCAB_39221

31. trans-4-Hydroxy-L-proline:NAD+ 5-oxidoreductase, EC 1.5.1.12, 1.5.1.2
   H(+) + H(+) + NADH(2-) + 1-pyrroline-3-hydroxy-5-carboxylate <-> NAD(+) + trans-4-hydroxy-L-proline zwitterion  (intracellular)
   Genes: SCAB_39221

32. trans-4-Hydroxy-L-proline:(acceptor) oxidoreductase, EC 1.5.-.-, 1.5.1.12, 1.5.99.8
   H(+) + FADH2 + 1-pyrroline-3-hydroxy-5-carboxylate <-> trans-4-hydroxy-L-proline zwitterion + FAD  (intracellular)
   Genes: SCAB_39221

33. L-Proline:NAD+ 5-oxidoreductase, EC 1.5.1.2, 1.5.99.8
   H(+) + H(+) + NADH(2-) + (S)-1-pyrroline-5-carboxylate <-> L-proline + NAD(+)  (intracellular)
   Genes: SCAB_39221 or SCAB_27001

34. L-1-Pyrroline-3-hydroxy-5-carboxylate:NAD+ oxidoreductase, EC 1.5.1.-, 1.5.1.12
   2 H2O + NAD(+) + 1-pyrroline-3-hydroxy-5-carboxylate <-> H(+) + NADH(2-) + 4-hydroxy-L-glutamate(1-)  (intracellular)
   Genes: SCAB_26991

35. L-1-Pyrroline-3-hydroxy-5-carboxylate:NADP+ oxidoreductase, EC 1.5.1.12
   2 H2O + NADP(+) + 1-pyrroline-3-hydroxy-5-carboxylate <-> H(+) + 4-hydroxy-L-glutamate(1-) + NADPH  (intracellular)
   Genes: SCAB_26991

36. L-erythro-4-Hydroxyglutamate:NAD+ oxidoreductase, EC 1.5.1.12, 1.5.99.8
   H2O + L-4-hydroxyglutamate semialdehyde + NAD(+) <-> 2 H(+) + NADH(2-) + 4-hydroxy-L-glutamate(1-)  (intracellular)
   Genes: SCAB_26991 or SCAB_27001

37. L-Glutamate 5-semialdehyde:NAD+ oxidoreductase, EC 1.5.1.12
   H2O + L-glutamic 5-semialdehyde zwitterion + NAD(+) <-> 2 H(+) + NADH(2-) + L-glutamate  (intracellular)
   Genes: SCAB_26991

38. N2-Acetyl-L-ornithine:L-glutamate N-acetyltransferase, EC 2.3.1.35
   L-ornithinium(1+) + N-acetyl-L-glutamate(2-) <-> N(2)-acetyl-L-ornithine zwitterion + L-glutamate  (intracellular)
   Genes: SCAB_74211 or SCAB_3091 or MetaCyc_GJ76_7267_MONOMER

39. N2-Acetyl-L-ornithine amidohydrolase, EC 3.5.1.14, 3.5.1.16
   H2O + N(2)-acetyl-L-ornithine zwitterion <-> L-ornithinium(1+) + acetate  (intracellular)
   Genes: SCAB_3091 or SCAB_74211

40. Carbamoyl-phosphate:L-ornithine carbamoyltransferase, EC 2.1.3.3
   H(+) + L-citrulline zwitterion + phosphate <-> L-ornithinium(1+) + carbamoyl phosphate(2-)  (intracellular)
   Genes: SCAB_23141 or MetaCyc_GJ76_2209_MONOMER

41. L-Ornithine:2-oxo-acid aminotransferase, EC 2.6.1.13
   L-ornithinium(1+) + 2-oxoglutarate <-> L-glutamic 5-semialdehyde zwitterion + L-glutamate  (intracellular)
   Genes: SCAB_12901 or SCAB_78471

42. L-glutamate-5-semialdehyde:NADP+ 5-oxidoreductase (phosphorylating), EC 1.2.1.41
   H(+) + L-gamma-glutamyl phosphate(2-) + NADPH <-> L-glutamic 5-semialdehyde zwitterion + NADP(+) + phosphate  (intracellular)
   Genes: SCAB_60221 or MetaCyc_GJ76_5892_MONOMER

43. R03314
   H(+) + H2O + (S)-1-pyrroline-5-carboxylate <-> L-glutamic 5-semialdehyde zwitterion  (intracellular)

44. N-(omega)-Hydroxyarginine,NADPH:oxygen oxidoreductase (nitric-oxide-forming), EC 1.14.13.165, 1.14.13.39
   H(+) + 2 H2O + 2 L-citrulline zwitterion + 2 nitric oxide + NADP(+) <-> 2 H(+) + 2 N(omega)-hydroxyarginine + 2 dioxygen + NADPH  (intracellular)
   Genes: SCAB_31841

45. L-Arginine,NADPH:oxygen oxidoreductase (nitric-oxide-forming), EC 1.14.13.165, 1.14.13.39
   4 H2O + 2 L-citrulline zwitterion + 2 nitric oxide + 3 NADP(+) <-> H(+) + 4 dioxygen + 3 NADPH + 2 L-argininium(1+)  (intracellular)
   Genes: SCAB_31841 or SCAB_23151

46. 2-(Nomega-L-arginino)succinate arginine-lyase (fumarate-forming), EC 4.3.2.1
   L-argininium(1+) + fumarate(2-) <-> (N(omega)-L-arginino)succinate(1-)  (intracellular)
   Genes: SCAB_74301 or MetaCyc_GJ76_7276_MONOMER

47. L-Citrulline:L-aspartate ligase (AMP-forming), EC 6.3.4.5
   H(+) + diphosphate(3-) + AMP + (N(omega)-L-arginino)succinate(1-) <-> L-citrulline zwitterion + ATP + L-aspartate(1-)  (intracellular)
   Genes: SCAB_44121 or MetaCyc_GJ76_4283_MONOMER

48. L-Arginine iminohydrolase, EC 3.5.3.15, 3.5.3.6
   H2O + L-argininium(1+) <-> NH4(+) + L-citrulline zwitterion  (intracellular)
   Genes: SCAB_23151 or SCAB_31841 or MetaCyc_GJ76_2210_MONOMER

49. N-acetyl-L-citrulline amidohydrolase, EC 3.5.1.16, 3.5.1.-
   H2O + N-acetyl-L-citrullinate <-> L-citrulline zwitterion + acetate  (intracellular)
   Genes: SCAB_3091

50. L-ornithine ammonia-lyase (cyclizing; L-proline-forming), EC 4.3.1.12
   L-ornithinium(1+) <-> L-proline + NH4(+)  (intracellular)
   Genes: SCAB_19711 or SCAB_5281 or MetaCyc_GJ76_498_MONOMER

51. Creatinine iminohydrolase, EC 3.5.4.1, 3.5.4.21
   H(+) + creatinine + H2O <-> NH4(+) + N-methylhydantoin  (intracellular)
   Genes: SCAB_37331 or SCAB_38521

52. L-proline:(acceptor) oxidoreductase, EC 1.5.99.8
   H(+) + AH2 + (S)-1-pyrroline-5-carboxylate <-> L-proline + an oxidized electron acceptor  (intracellular)
   Genes: SCAB_27001 or SCAB_39221 or MetaCyc_GJ76_2596_MONOMER

53. R00135, EC 3.4.11.5
   H2O + a peptide <-> L-proline + a peptide  (intracellular)
   Genes: SCAB_69161

54. proline racemase, EC 5.1.1.4
   D-proline zwitterion <-> L-proline  (intracellular)
   Genes: SCAB_12611 or MetaCyc_GJ76_8738_MONOMER

55. L-Arginine amidinohydrolase, EC 3.5.3.1
   H2O + L-argininium(1+) <-> L-ornithinium(1+) + urea  (intracellular)

56. Urea:carbon-dioxide ligase (ADP-forming), EC 6.3.4.6
   H(+) + urea-1-carboxylate + ADP + phosphate <-> urea + ATP + bicarbonate  (intracellular)
   Genes: SCAB_73641

57. cis-4-Hydroxy-D-proline:oxygen oxidoreductase (deaminating), EC 1.4.3.3
   H(+) + 4-hydroxy-1-pyrroline-2-carboxylate + hydrogen peroxide <-> cis-4-hydroxy-D-proline zwitterion + dioxygen  (intracellular)
   Genes: SCAB_13211

58. R07418, EC 1.2.1.-
   2 H(+) + 4-(L-gamma-glutamylamino)butanoate + NADPH <-> gamma-glutamyl-gamma-aminobutyraldehyde + H2O + NADP(+)  (intracellular)
   Genes: SCAB_87671 or SCAB_9751

59. R07417, EC 1.2.1.-
   H(+) + H(+) + NADH(2-) + 4-(L-gamma-glutamylamino)butanoate <-> gamma-glutamyl-gamma-aminobutyraldehyde + H2O + NAD(+)  (intracellular)
   Genes: SCAB_87671 or SCAB_9751

60. 4-aminobutanal:NAD+ 1-oxidoreductase, EC 1.2.1.-, 1.2.1.19, 1.2.1.3
   H2O + 4-ammoniobutanal + NAD(+) <-> 2 H(+) + NADH(2-) + 4-aminobutanoate  (intracellular)
   Genes: SCAB_34751 or SCAB_39931 or SCAB_72631 or SCAB_79811

61. 4-Aminobutyraldehyde:NAD+ oxidoreductase, EC 1.2.1.3
   H2O + 4-ammoniobutanal + NADP(+) <-> 2 H(+) + 4-aminobutanoate + NADPH  (intracellular)
   Genes: SCAB_34751 or SCAB_39931 or SCAB_72631 or SCAB_79811

62. N4-Acetylaminobutanal:NAD+ oxidoreductase, EC 1.2.1.3
   2 H(+) + NADH(2-) + 4-acetamidobutanoate <-> 4-acetamidobutanal + H2O + NAD(+)  (intracellular)
   Genes: SCAB_34751 or SCAB_39931 or SCAB_72631 or SCAB_79811 or MetaCyc_GJ76_805_MONOMER or MetaCyc_GJ76_927_MONOMER or MetaCyc_GJ76_1409_MONOMER or MetaCyc_GJ76_1418_MONOMER or MetaCyc_GJ76_1433_MONOMER or MetaCyc_GJ76_2457_MONOMER or MetaCyc_GJ76_2468_MONOMER or MetaCyc_GJ76_2476_MONOMER or MetaCyc_GJ76_2595_MONOMER or MetaCyc_GJ76_3363_MONOMER or MetaCyc_GJ76_3364_MONOMER or MetaCyc_GJ76_3494_MONOMER or MetaCyc_GJ76_3875_MONOMER or MetaCyc_GJ76_4407_MONOMER or MetaCyc_GJ76_5075_MONOMER or MetaCyc_GJ76_6919_MONOMER or MetaCyc_GJ76_7114_MONOMER or MetaCyc_GJ76_7233_MONOMER or MetaCyc_GJ76_7703_MONOMER or MetaCyc_GJ76_7814_MONOMER or MetaCyc_GJ76_7944_MONOMER or MetaCyc_GJ76_8580_MONOMER or MetaCyc_GJ76_8684_MONOMER or MetaCyc_GJ76_8748_MONOMER or MetaCyc_GJ76_8837_MONOMER or MetaCyc_GJ76_8849_MONOMER

63. N-succinyl-L-glutamate 5-semialdehyde:NAD+ oxidoreductase, EC 1.2.1.71
   2 H(+) + NADH(2-) + N-(3-carboxylatopropanoyl)-L-glutamate(3-) <-> N-succinyl-L-glutamic 5-semialdehyde(2-) + H2O + NAD(+)  (intracellular)
   Genes: MetaCyc_GJ76_805_MONOMER or MetaCyc_GJ76_927_MONOMER or MetaCyc_GJ76_1409_MONOMER or MetaCyc_GJ76_1418_MONOMER or MetaCyc_GJ76_1433_MONOMER or MetaCyc_GJ76_2457_MONOMER or MetaCyc_GJ76_2468_MONOMER or MetaCyc_GJ76_2476_MONOMER or MetaCyc_GJ76_2595_MONOMER or MetaCyc_GJ76_3363_MONOMER or MetaCyc_GJ76_3364_MONOMER or MetaCyc_GJ76_3494_MONOMER or MetaCyc_GJ76_3875_MONOMER or MetaCyc_GJ76_4407_MONOMER or MetaCyc_GJ76_5075_MONOMER or MetaCyc_GJ76_6919_MONOMER or MetaCyc_GJ76_7114_MONOMER or MetaCyc_GJ76_7233_MONOMER or MetaCyc_GJ76_7703_MONOMER or MetaCyc_GJ76_7814_MONOMER or MetaCyc_GJ76_7944_MONOMER or MetaCyc_GJ76_8580_MONOMER or MetaCyc_GJ76_8684_MONOMER or MetaCyc_GJ76_8748_MONOMER or MetaCyc_GJ76_8837_MONOMER or MetaCyc_GJ76_8849_MONOMER

64. ATP:L-glutamate 5-phosphotransferase, EC 2.7.2.11
   ATP + L-glutamate <-> L-gamma-glutamyl phosphate(2-) + ADP  (intracellular)
   Genes: SCAB_60201 or MetaCyc_GJ76_5890_MONOMER

65. ATP:N-acetyl-L-glutamate 5-phosphotransferase, EC 2.7.2.8
   ATP + N-acetyl-L-glutamate(2-) <-> N-acetyl-L-gamma-glutamyl phosphate(3-) + ADP  (intracellular)
   Genes: SCAB_74221 or MetaCyc_GJ76_7268_MONOMER

66. D-4-Hydroxy-2-oxoglutarate glyoxylate-lyase, EC 4.1.1.3, 4.1.2.14, 4.1.3.16
   pyruvate + glyoxylate <-> D-4-hydroxy-2-oxoglutarate  (intracellular)
   Genes: SCAB_6561 or SCAB_65671 or SCAB_87531

Subsystem: Arginine and proline metabolism